AGORA2 Streptococcus agalactiae FSL S3 268: Bile acid metabolism
Organism: Streptococcus agalactiae FSL S3 268
4 reactions and 8 genes.

1. 7alpha,12alpha-dihydroxy-3-oxochol-4-enoate hydro-lyase (DHOCEHL)
   7alpha,12alpha-Dihydroxy-3-oxochol-4-enoate ⇌ Water + 12alpha-Hydroxy-3-oxochola-4,6-dienoate  (cytosol)
   Genes: WP_000022836.1

2. Glycodeoxycholate hydrolysis by bile salt hydrolase (EC 3.5.1.24) (GDCABSHe)
   Glycodeoxycholic Acid + Water → deoxycholic acid + Glycine + proton  (extracellular space)
   Genes: QOR44_RS00735 or WP_001866146.1 or WP_001001961.1 or QOR44_RS03605 or SAG0044_RS114980 or QOR44_RS09060

3. rxn03289 (HC01459OR)
   3alpha,7alpha,12alpha,24-Tetrahydroxy-5beta-cholestanoyl-CoA + Nicotinamide adenine dinucleotide ⇌ 3alpha,7alpha,12alpha-trihydroxy-24-oxo-5beta-cholestan-26-oyl-CoA(4-) + proton + Nicotinamide adenine dinucleotide - reduced  (cytosol)
   Genes: SAG0044_RS118570

4. Taurodeoxycholate hydrolysis by bile salt hydrolase (EC 3.5.1.24) (TDCABSHe)
   Water + Taurodeoxycholic acid → deoxycholic acid + Taurine  (extracellular space)
   Genes: QOR44_RS03605 or WP_001001961.1 or SAG0044_RS114980 or WP_001866146.1 or QOR44_RS00735 or QOR44_RS09060